# Cardiolipin Biosynthesis CL(8:0/17:0/a-17:0/a-25:0) (SMP0224108)

Organism: Homo sapiens
Category: Metabolite Pathway / Metabolic

## Reactions among these elements
1. Dihydroxyacetone phosphate + NADH => Glycerol 3-phosphate + NAD; enzyme: Glycerol-3-phosphate dehydrogenase [NAD(+)], cytoplasmic (GPD1)
2. Octanoyl-CoA + Glycerol 3-phosphate => Coenzyme A + LysoPA(8:0/0:0); enzyme: Glycerol-3-phosphate acyltransferase (GPAM)
3. LysoPA(8:0/0:0) + Heptadecanoyl-CoA => Coenzyme A + PA(8:0/17:0); enzyme: 1-Acyl-sn-glycerol-3-phosphate acyltransferase epsilon

## Proteins
Glycerol-3-phosphate dehydrogenase [NAD(+)], cytoplasmic (GPD1, P21695); 1-Acyl-sn-glycerol-3-phosphate acyltransferase epsilon (AGPAT5, Q9NUQ2); Phosphatidate cytidylyltransferase 2 (CDS2, O95674); CDP-diacylglycerol--glycerol-3-phosphate 3-phosphatidyltransferase, mitochondrial (PGS1, Q32NB8); Phosphatidylglycerophosphatase and protein-tyrosine phosphatase 1 (PTPMT1, Q8WUK0); Cardiolipin synthase (CRLS1, Q9UJA2); Glycerol-3-phosphate acyltransferase

## Genes in the diagram
GPAM

## Metabolites
CDP-DG(a-17:0/a-25:0); Coenzyme A; Cytidine monophosphate; Cytidine triphosphate; Dihydroxyacetone phosphate; Glycerol 3-phosphate; Heptadecanoyl-CoA; Hydrogen Ion; LysoPA(8:0/0:0); NAD; NADH; Octanoyl-CoA; PA(8:0/17:0); PG(16:0/16:0); Phosphate; Pyrophosphate; Water

## Summary
Cardiolipin (CL) is an important component of the inner mitochondrial membrane where it constitutes about 20% of the total lipid composition. It is essential for the optimal function of numerous enzymes that are involved in mitochondrial energy metabolism (Wikipedia). Cardiolipin biosynthesis occurs mainly in the mitochondria, but there also exists an alternative synthesis route for CDP-diacylglycerol that takes place in the endoplasmic reticulum. This second route may supplement this pathway. All membrane-localized enzymes are coloured dark green in the image. First, dihydroxyacetone phosphate (or glycerone phosphate) from glycolysis is used by the cytosolic enzyme glycerol-3-phosphate dehydrogenase [NAD(+)] to synthesize sn-glycerol 3-phosphate. Second, the mitochondrial outer membrane enzyme glycerol-3-phosphate acyltransferase esterifies an acyl-group to the sn-1 position of sn-glycerol 3-phosphate to form 1-acyl-sn-glycerol 3-phosphate (lysophosphatidic acid or LPA). Third, the enzyme 1-acyl-sn-glycerol-3-phosphate acyltransferase converts LPA into phosphatidic acid (PA or 1,2-diacyl-sn-glycerol 3-phosphate) by esterifying an acyl-group to the sn-2 position of the glycerol backbone. PA is then transferred to the inner mitochondrial membrane to continue cardiolipin synthesis. Fourth, magnesium-dependent phosphatidate cytidylyltransferase catalyzes the conversion of PA into CDP-diacylglycerol. Fifth, CDP-diacylglycerol--glycerol-3-phosphate 3-phosphatidyltransferase synthesizes phosphatidylglycerophosphate (PGP). Sixth, phosphatidylglycerophosphatase and protein-tyrosine phosphatase dephosphorylates PGP to form phosphatidylglycerol (PG). Last, cardiolipin synthase catalyzes the synthesis of cardiolipin by transferring a phosphatidyl group from a second CDP-diacylglycerol to PG. It requires a divalent metal cation cofactor.

## References
PMID 16678169, PMID 21173190, PMID 22409430, PMID 16460752, PMID 24549054, PMID 7772607, PMID 14702039, PMID 17974005